EMBL GEMs Muribaculum intestinale YL27: Transport
Organism: Muribaculum intestinale YL27
57 reactions and 23 genes.
The model file names no subsystems; reactions are grouped by the subsystem or pathway that their identifiers have in BiGG, VMH, KEGG or MetaCyc, so a group may be only a fragment of its pathway.

- 3'-AMP [extracellular space] + H+ [extracellular space] <-> H+ [cytosol] + 3'-AMP [cytosol]. 3  AMP transport inout via proton symport, no gene assigned.
- 3'-cmp [extracellular space] + H+ [extracellular space] <-> H+ [cytosol] + 3'-cmp [cytosol]. 3  CMP transport in via proton symport, no gene assigned.
- 3'-GMP [extracellular space] + H+ [extracellular space] <-> H+ [cytosol] + 3'-GMP [cytosol]. Guanosine 3  phsophate transport inout via proton symport, no gene assigned.
- 3'-UMP [extracellular space] + H+ [extracellular space] <-> H+ [cytosol] + 3'-UMP [cytosol]. 3  UMP transport in via proton symport, no gene assigned.
- L Arabinitol [extracellular space] <-> L Arabinitol [cytosol]. L arabinitol transport via passive diffusion, no gene assigned.
- Adenosine [extracellular space] + H+ [extracellular space] -> Adenosine [cytosol] + H+ [cytosol]. Adenosine transport in via proton symport, encoded by A4V02_RS08295.
- Putrescine [cytosol] + Agmatine [periplasm] <-> Agmatine [cytosol] + Putrescine [periplasm]. Agmatine/putrescine antiporter (periplasm), encoded by A4V02_RS11165.
- ATP [cytosol] + Calcium [cytosol] + H2O [cytosol] -> ADP [cytosol] + H+ [cytosol] + Phosphate [cytosol] + Calcium [extracellular space]. Calcium efflux  via ABC system (EC 3.6.3, 3.6.3.8), encoded by A4V02_RS08410.
- Cadmium [cytosol] + H+ [extracellular space] + Potassium [extracellular space] -> H+ [cytosol] + Potassium [cytosol] + Cadmium [extracellular space]. Cadminum transport out via antiport, encoded by A4V02_RS05280.
- ATP [cytosol] + H2O [cytosol] + Cellulose (n=6 repeating units) [extracellular space] -> ADP [cytosol] + H+ [cytosol] + Phosphate [cytosol] + Cellulose (n=6 repeating units) [cytosol]. Oligo-cellulose (6) transport via ABC system, no gene assigned.
- ATP [cytosol] + H2O [cytosol] + Choline sulfate [extracellular space] -> ADP [cytosol] + H+ [cytosol] + Phosphate [cytosol] + Choline sulfate [cytosol]. Choline sulfate transport in via ABC system, no gene assigned.
- H+ [extracellular space] + L-Citrulline [extracellular space] <-> L-Citrulline [cytosol] + H+ [cytosol]. Citrulline reversible transport via proton symport, no gene assigned.
- H+ [extracellular space] + Chromate [cytosol] -> H+ [cytosol] + Chromate [extracellular space]. Chromate transport out via proton antiport, encoded by WP_084274193.1.
- Cytosine [extracellular space] + H+ [extracellular space] -> Cytosine [cytosol] + H+ [cytosol]. Cytosine transport in via proton symport, no gene assigned.
- ATP [cytosol] + Cu2+ [cytosol] + H2O [cytosol] -> ADP [cytosol] + H+ [cytosol] + Phosphate [cytosol] + Cu2+ [extracellular space]. Copper export via ATPase (EC 3.6.3.4), encoded by WP_068962029.1.
- Cys-Gly [extracellular space] + H+ [extracellular space] -> Cys-Gly [cytosol] + H+ [cytosol]. Cys Gly transport in via symport, no gene assigned.
- ATP [cytosol] + H2O [cytosol] + L-Cystathionine [extracellular space] -> ADP [cytosol] + L-Cystathionine [cytosol] + H+ [cytosol] + Phosphate [cytosol]. L cystine transport via ABC system, no gene assigned.
- Cytidine [extracellular space] + H+ [extracellular space] -> Cytidine [cytosol] + H+ [cytosol]. Cytidine transport in via proton symport, encoded by A4V02_RS08295.
- D-Alanine [extracellular space] + H+ [extracellular space] <-> D-Alanine [cytosol] + H+ [cytosol]. D-alanine transport via proton symport, encoded by A4V02_RS09250.
- Dodecanoate (n-C12:0) [periplasm] + H+ [periplasm] -> Dodecanoate (n-C12:0) [cytosol] + H+ [cytosol]. Dodecanoate transport via proton symport, no gene assigned.
- ATP [cytosol] + H2O [cytosol] + Fe2+ [extracellular space] -> ADP [cytosol] + Fe2+ [cytosol] + H+ [cytosol] + Phosphate [cytosol]. Iron (II) transport via ABC system, encoded by feoB or era.
- H+ [extracellular space] + Folate [extracellular space] <-> H+ [cytosol] + Folate [cytosol]. Folate transport via proton simport, no gene assigned.
- Formate [extracellular space] + H+ [extracellular space] -> Formate [cytosol] + H+ [cytosol]. Formate transport in via proton symport, encoded by A4V02_RS13455.
- D-Galactose [extracellular space] + H+ [extracellular space] -> D-Galactose [cytosol] + H+ [cytosol]. D galactose transport in via proton symport, encoded by WP_084273886.1.
- Phosphoenolpyruvate [cytosol] + Galactitol [extracellular space] -> Galactitol 1-phosphate [cytosol] + Pyruvate [cytosol]. Galactitol transport via PEP:Pyr PTS, no gene assigned.
- D-Galacturonate [extracellular space] + H+ [extracellular space] <-> D-Galacturonate [cytosol] + H+ [cytosol]. D-galacturonate transport via proton symport, reversible, encoded by A4V02_RS03115.
- D-Glucuronate [extracellular space] + H+ [extracellular space] <-> D-Glucuronate [cytosol] + H+ [cytosol]. D-glucuronate transport via proton symport, reversible, encoded by A4V02_RS03115.
- ATP [cytosol] + H2O [cytosol] + Beta-1,3/1,4-glucan (Barley, n=6, Glc beta1->3,4 Glc) [extracellular space] -> ADP [cytosol] + H+ [cytosol] + Phosphate [cytosol] + Beta-1,3/1,4-glucan (Barley, n=6, Glc beta1->3,4 Glc) [cytosol]. Glucan transport via ATP transporter, no gene assigned.
- ATP [cytosol] + H2O [cytosol] + Beta-1,3/1,4-glucan (Barley, n=4, Glc beta1->3,4 Glc) [extracellular space] -> ADP [cytosol] + H+ [cytosol] + Phosphate [cytosol] + Beta-1,3/1,4-glucan (Barley, n=4, Glc beta1->3,4 Glc) [cytosol]. Glucan transport via ATP transporter, no gene assigned.
- Glycerol 3-phosphate [extracellular space] + H+ [extracellular space] -> Glycerol 3-phosphate [cytosol] + H+ [cytosol]. Glycerol 3 phosphate transport in via proton symport, encoded by A4V02_RS00335.
- Phosphate [cytosol] + Glycerol 3-phosphate [extracellular space] -> Glycerol 3-phosphate [cytosol] + Phosphate [extracellular space]. Glycerol-3-phosphate : phosphate antiporter, encoded by A4V02_RS00335 or A4V02_RS13295.
- Glycogen [extracellular space] -> Glycogen [cytosol]. Glycogen transport in, no gene assigned.
- Glycerol [extracellular space] -> Glycerol [cytosol]. Glycerol transport via uniport (facilitated diffusion), encoded by A4V02_RS10025.
- H+ [periplasm] + Hexadecanoate (n-C16:0) [periplasm] -> H+ [cytosol] + Hexadecanoate (n-C16:0) [cytosol]. Hexadecanoate transport via proton symport, encoded by A4V02_RS09265.
- H+ [extracellular space] + Inosine [extracellular space] -> H+ [cytosol] + Inosine [cytosol]. Inosine transport in via proton symport, encoded by A4V02_RS08295.
- H+ [extracellular space] + Myo-Inositol [extracellular space] <-> H+ [cytosol] + Myo-Inositol [cytosol]. Inositol transport in via proton symport, no gene assigned.
- ATP [cytosol] + H2O [cytosol] + Isethionate [extracellular space] -> ADP [cytosol] + H+ [cytosol] + Phosphate [cytosol] + Isethionate [cytosol]. Isethionate transport via ABC system, no gene assigned.
- ATP [cytosol] + H2O [cytosol] + Laminaribiose [extracellular space] -> ADP [cytosol] + H+ [cytosol] + Phosphate [cytosol] + Laminaribiose [cytosol]. Laminoribiose transport via ABC-transporter, no gene assigned.
- ATP [cytosol] + H2O [cytosol] + Maltoheptaose [extracellular space] -> ADP [cytosol] + H+ [cytosol] + Maltoheptaose [cytosol] + Phosphate [cytosol]. MALTHPabc, no gene assigned.
- Magnesium [extracellular space] -> Magnesium [cytosol]. Magnesium transport in/out via permease (no H+), encoded by mgtE.
- ATP [cytosol] + H2O [cytosol] + Mn2+ [extracellular space] -> ADP [cytosol] + H+ [cytosol] + Mn2+ [cytosol] + Phosphate [cytosol]. Manganese transport via ABC system (EC 3.6.3.35), encoded by A4V02_RS09685 and A4V02_RS10745 and A4V02_RS10750.
- ATP [cytosol] + H2O [cytosol] + Nickel [extracellular space] -> ADP [cytosol] + H+ [cytosol] + Nickel [cytosol] + Phosphate [cytosol]. Nickel transport via ABC system (EC 3.6.3.24), no gene assigned.
- H+ [periplasm] + Undecaprenyl diphosphate galactose-rhamnose-mannose-abequose-acetyl [cytosol] -> H+ [cytosol] + Undecaprenyl diphosphate galactose-rhamnose-mannose-abequose-acetyl [periplasm]. O-antigen unit (O5) translocase, no gene assigned.
- Undecaprenyl diphosphate galactose-rhamnose-mannose-abequose-acetyl [periplasm] -> Undecaprenyl diphosphate galactose-rhamnose-mannose-abequose-acetyl [extracellular space]. O-antigen unit (O5) translocase, no gene assigned.
- 3 Sodium [extracellular space] + Phosphate [extracellular space] -> 3 Sodium [cytosol] + Phosphate [cytosol]. Phosphate transport in/out via three Na+ symporter, encoded by A4V02_RS11730.
- H+ [extracellular space] + Raffinose [extracellular space] -> H+ [cytosol] + Raffinose [cytosol]. Raffinose transport in via proton symport, no gene assigned.
- H+ [extracellular space] + Sulfate [extracellular space] -> H+ [cytosol] + Sulfate [cytosol]. Sulfate transport in via proton symport, encoded by A4V02_RS08440.
- Sulfur [extracellular space] <-> Sulfur [cytosol]. Sulfur diffusion, spontaneous (no gene).
- H+ [extracellular space] + Thymidine [extracellular space] -> H+ [cytosol] + Thymidine [cytosol]. Thymidine transport in via proton symport, encoded by A4V02_RS08295.
- Phosphoenolpyruvate [cytosol] + Trehalose [extracellular space] -> Pyruvate [cytosol] + Alpha,alpha'-Trehalose 6-phosphate [cytosol]. Trehalose transport via PEP:Pyr PTS (EC 2.7.1.69), no gene assigned.
- H+ [periplasm] + Tetradecanoate (n-C14:0) [periplasm] -> H+ [cytosol] + Tetradecanoate (n-C14:0) [cytosol]. Tetradecanoate transport via proton symport, no gene assigned.
- ATP [cytosol] + H2O [cytosol] + Xylotriose [extracellular space] -> ADP [cytosol] + H+ [cytosol] + Phosphate [cytosol] + Xylotriose [cytosol]. Xylotriose ABC transport, no gene assigned.
- ATP [cytosol] + H2O [cytosol] + Xylan (4 backbone units, 1 glcur side chain) [extracellular space] -> ADP [cytosol] + H+ [cytosol] + Phosphate [cytosol] + Xylan (4 backbone units, 1 glcur side chain) [cytosol]. Oligo-xylan ABC transport, no gene assigned.
- ATP [cytosol] + H2O [cytosol] + Xylobiose [extracellular space] -> ADP [cytosol] + H+ [cytosol] + Phosphate [cytosol] + Xylobiose [cytosol]. Xylobiose ABC transport, no gene assigned.
- H+ [extracellular space] + D-Xylose [extracellular space] -> H+ [cytosol] + D-Xylose [cytosol]. D-xylose transport in via proton symport, encoded by xylE.
- Zinc [cytosol] + H+ [extracellular space] + Potassium [extracellular space] -> H+ [cytosol] + Potassium [cytosol] + Zinc [extracellular space]. Zinc transport out via antiport, encoded by A4V02_RS05280.
- ATP [cytosol] + H2O [cytosol] + Zinc [extracellular space] -> ADP [cytosol] + H+ [cytosol] + Phosphate [cytosol] + Zinc [cytosol]. Zinc transport via ABC system (EC 3.6.3.5), encoded by A4V02_RS09685 and A4V02_RS10745 and A4V02_RS10750.

Genes: A4V02_RS08295, A4V02_RS11165, A4V02_RS08410, A4V02_RS05280, WP_084274193.1, WP_068962029.1, A4V02_RS09250, feoB, era, A4V02_RS13455, WP_084273886.1, A4V02_RS03115, A4V02_RS00335, A4V02_RS13295, A4V02_RS10025, A4V02_RS09265, mgtE, A4V02_RS09685, A4V02_RS10745, A4V02_RS10750, A4V02_RS11730, A4V02_RS08440, xylE